GCF_964242455.1 (pascalaldo/bigg_models_data): Galactose metabolism
Organism: an organism or community that the file does not name
4 reactions and 4 genes.
The model file names no subsystems; reactions are grouped by the subsystem or pathway that their identifiers have in BiGG, VMH, KEGG or MetaCyc, so a group may be only a fragment of its pathway.

- D-Galactose 6-phosphate <-> D-Tagatose 6-phosphate in the cytosol. Galactose-6-phosphate isomerase, encoded by CLOINNGCF_964242455_03690.
- CTP + D-Tagatose 6-phosphate -> CDP + H+ + D-Tagatose 1,6-biphosphate in the cytosol. CT6PT, encoded by CLOINNGCF_964242455_15880.
- D-Tagatose 6-phosphate + UTP -> H+ + D-Tagatose 1,6-biphosphate + UDP in the cytosol. UT6PT, encoded by CLOINNGCF_964242455_15880.
- Beta D-Galactose -> D-Galactose in the cytosol. Aldose 1-epimerase (galactose) (EC 5.1.3.3), encoded by CLOINNGCF_964242455_07415 or CLOINNGCF_964242455_08500.